Phenylalanine, tyrosine and tryptophan biosynthesis in Staphylococcus warneri (strain SG1)
Subsystem of Path2Models BMID000000142563, a genome-scale metabolic model of Staphylococcus warneri (strain SG1). It holds 29 reactions and 18 genes.
The model assigns no subsystems; reactions are grouped by the KEGG pathway of their KEGG reaction, so a group may be only a fragment of its pathway. Arrows are two-way because the pipeline did not curate directions.

- H2O + D-glyceraldehyde 3-phosphate + L-tryptophan zwitterion <-> L-serine + (1S,2R)-1-C-(indol-3-yl)glycerol 3-phosphate(2-) in the intracellular. L-serine hydro-lyase [adding 1-C-(indol-3-yl)glycerol 3-phosphate; L-tryptophan and glyceraldehyde-3-phosphate-forming] (EC 4.2.1.20), encoded by A284_06770 or A284_06775. KEGG R02722.
- indole + D-glyceraldehyde 3-phosphate <-> (1S,2R)-1-C-(indol-3-yl)glycerol 3-phosphate(2-) in the intracellular. (1S,2R)-1-C-(indol-3-yl)glycerol 3-phosphate D-glyceraldehyde-3-phosphate-lyase (EC 4.1.2.8, 4.2.1.20), encoded by A284_06770. KEGG R02340.
- H(+) + 1-(2-carboxylatophenylamino)-1-deoxy-D-ribulose 5-phosphate(3-) <-> CO(2) + H2O + (1S,2R)-1-C-(indol-3-yl)glycerol 3-phosphate(2-) in the intracellular. 1-(2-Carboxyphenylamino)-1-deoxy-D-ribulose-5-phosphate carboxy-lyase(cyclizing) (EC 4.1.1.48), encoded by A284_06785. KEGG R03508.
- H(+) + prephenate <-> CO(2) + H2O + keto-phenylpyruvate in the intracellular. prephenate hydro-lyase (decarboxylating; phenylpyruvate-forming) (EC 1.3.1.12, 4.2.1.51, 4.2.1.91), encoded by A284_04425. KEGG R01373.
- H(+) + L-arogenate(1-) <-> CO(2) + H2O + L-phenylalanine in the intracellular. L-arogenate hydro-lyase (decarboxylating; L-phenylalanine-forming) (EC 4.2.1.51, 4.2.1.91), encoded by A284_04425. KEGG R00691.
- prephenate + NAD(+) <-> NADH(2-) + CO(2) + 3-(4-hydroxyphenyl)pyruvate in the intracellular. Prephenate:NAD+ oxidoreductase(decarboxylating) (EC 1.3.1.12, 1.3.1.43, 1.3.1.52), encoded by A284_06810. KEGG R01728.
- 2-oxoglutarate + L-tyrosine zwitterion <-> 3-(4-hydroxyphenyl)pyruvate + L-glutamate in the intracellular. L-tyrosine:2-oxoglutarate aminotransferase (EC 2.6.1.1, 2.6.1.5, 2.6.1.57, 2.6.1.9), encoded by A284_09695. KEGG R00734.
- CO(2) + 3-(4-hydroxyphenyl)pyruvate + NADPH <-> NADP(+) + prephenate in the intracellular. Prephenate:NADP+ oxidoreductase(decarboxylating) (EC 1.3.1.13, 1.3.1.43), encoded by A284_06810. KEGG R01730.
- H(+) + NADPH + 3-Dehydroshikimate <-> NADP(+) + shikimate in the intracellular. Shikimate:NADP+ 3-oxidoreductase (EC 1.1.1.25, 1.1.1.282), encoded by A284_05740. KEGG R02413.
- H(+) + 3-phosphoshikimate + ADP <-> ATP + shikimate in the intracellular. ATP:shikimate 3-phosphotransferase (EC 2.7.1.71), encoded by A284_06025. KEGG R02412.
- 3-Dehydroshikimate + pyrroloquinoline quinol(3-) <-> pyrroloquinoline quinone + shikimate in the intracellular. Shikimate:pyrroloquinoline-quinone 3-oxidoreductase (EC 1.1.5.8, 1.1.99.25), encoded by A284_05740. KEGG R02415.
- H(+) + NADH(2-) + 3-Dehydroshikimate <-> shikimate + NAD(+) in the intracellular. shikimate:NAD+ 3-oxidoreductase (EC 1.1.1.-, 1.1.1.25, 1.1.1.282), encoded by A284_05740. KEGG R06847.
- H2O + NAD(+) + L-phenylalanine <-> H(+) + NADH(2-) + NH4(+) + keto-phenylpyruvate in the intracellular. L-phenylalanine:NAD+ oxidoreductase (deaminating) (EC 1.4.1.20, 1.4.1.9), encoded by A284_09695. KEGG R00688.
- H(+) + anthranilate + H2O + pyruvate <-> NH4(+) + chorismate(2-) in the intracellular. chorismate pyruvate-lyase (amino-accepting; anthranilate-forming) (EC 4.1.3.27), encoded by A284_06795 or A284_06800. KEGG R00985.
- chorismate(2-) + phosphate <-> 5-O-(1-carboxylatovinyl)-3-phosphonatoshikimate in the intracellular. 5-O-(1-Carboxyvinyl)-3-phosphoshikimate phosphate-lyase (chorismate-forming) (EC 4.2.3.5), encoded by A284_06340. KEGG R01714.
- 3-phosphoshikimate + phosphoenolpyruvate <-> 5-O-(1-carboxylatovinyl)-3-phosphonatoshikimate + phosphate in the intracellular. Phosphoenolpyruvate:3-phosphoshikimate 5-O-(1-carboxyvinyl)-transferase (EC 2.5.1.19), encoded by A284_06350. KEGG R03460.
- H(+) + anthranilate + pyruvate + L-glutamate <-> chorismate(2-) + L-glutamine zwitterion in the intracellular. Chorismate pyruvate-lyase (amino-accepting) (EC 4.1.3.27), encoded by A284_06795 or A284_06800. KEGG R00986.
- chorismate(2-) <-> prephenate in the intracellular. Chorismate pyruvatemutase (EC 5.4.99.5), encoded by A284_05095 or A284_05530. KEGG R01715.
- H2O + dioxygen + L-phenylalanine <-> NH4(+) + keto-phenylpyruvate + hydrogen peroxide in the intracellular. L-Phenylalanine:oxygen oxidoreductase (deaminating) (EC 1.4.3.2), encoded by A284_09695. KEGG R00689.
- H(+) + H2O + dioxygen + L-tyrosine zwitterion <-> H(+) + NH4(+) + 3-(4-hydroxyphenyl)pyruvate + hydrogen peroxide in the intracellular. L-Tyrosine:oxygen oxidoreductase (deaminating) (EC 1.4.3.2), encoded by A284_09695. KEGG R00729.
- pyruvate + L-tyrosine zwitterion <-> 3-(4-hydroxyphenyl)pyruvate + L-alanine zwitterion in the intracellular. L-tyrosine:pyruvate aminotransferase (EC 2.6.1.58), encoded by A284_09695. KEGG R09254.
- pyruvate + L-phenylalanine <-> keto-phenylpyruvate + L-alanine zwitterion in the intracellular. L-phenylalanine:pyruvate aminotransferase (EC 2.6.1.58), encoded by A284_09695. KEGG R00692.
- 2-oxoglutarate + L-phenylalanine <-> keto-phenylpyruvate + L-glutamate in the intracellular. L-Phenylalanine:2-oxoglutarate aminotransferase (EC 2.6.1.1, 2.6.1.24, 2.6.1.42, 2.6.1.5, 2.6.1.57, 2.6.1.58, 2.6.1.60, 2.6.1.7, 2.6.1.9), encoded by A284_09695. KEGG R00694.
- H2O + L-tryptophan zwitterion <-> indole + L-serine in the intracellular. L-serine hydro-lyase (adding indole; L-tryptophan-forming) (EC 4.2.1.122, 4.2.1.20), encoded by A284_06775 or A284_06770. KEGG R00674.
- H2O + D-erythrose 4-phosphate(2-) + phosphoenolpyruvate <-> 7-phospho-2-dehydro-3-deoxy-D-arabino-heptonate + phosphate in the intracellular. Phosphoenolpyruvate:D-erythrose-4-phosphate C-(1-carboxyvinyl)transferase (phosphate hydrolysing, 2-carboxy-2-oxoethyl-forming) (EC 2.5.1.54, 4.1.2.15), encoded by A284_05095. KEGG R01826.
- (-)-3-dehydroquinate + phosphate <-> 7-phospho-2-dehydro-3-deoxy-D-arabino-heptonate in the intracellular. 2-Dehydro-3-deoxy-D-arabino-heptonate 7-phosphate phosphate-lyase (cyclyzing) (EC 4.2.3.4, 4.6.1.3), encoded by A284_06345. KEGG R03083.
- anthranilate + 5-phosphoribosyl diphosphate <-> diphosphate(3-) + N-(5-phosphonato-beta-D-ribosyl)anthranilate in the intracellular. N-(5-Phospho-D-ribosyl)anthranilate:pyrophosphate phosphoribosyl-transferase (EC 2.4.2.18), encoded by A284_06790. KEGG R01073.
- N-(5-phosphonato-beta-D-ribosyl)anthranilate <-> 1-(2-carboxylatophenylamino)-1-deoxy-D-ribulose 5-phosphate(3-) in the intracellular. N-(5-Phospho-beta-D-ribosyl)anthranilate ketol-isomerase (EC 5.3.1.24), encoded by A284_06780. KEGG R03509.
- H2O + 3-Dehydroshikimate <-> (-)-3-dehydroquinate in the intracellular. 3-Dehydroquinate hydro-lyase (EC 4.2.1.10), encoded by A284_09230. KEGG R03084.

Genes: A284_06770, A284_06775, A284_09695, A284_05095, A284_06340, A284_06785, A284_06780, A284_06790, A284_06795, A284_06800, A284_05530, A284_04425, A284_06810, A284_06350, A284_06025, A284_05740, A284_09230, A284_06345